SRR22360819_bin.26 (ParkinsonLab/Chicken_microbiome): pyruvate fermentation to ethanol III
Organism: an organism or community that the file does not name
17 reactions and 2 genes.

- NAD + Ethanol ⇌ H+ + NADH + Acetaldehyde in the cytosol. Ethanol:NAD+ oxidoreductase (EC 1.1.1.1), encoded by k141_183507_22825_21692. KEGG R00754; MetaNetX MNXR95725.
- NAD + Glycerol ⇌ H+ + NADH + D-Glyceraldehyde in the cytosol. Glycerol:NAD+ oxidoreductase (EC 1.1.1.1), encoded by k141_105452_2520_1633 or k141_183507_22825_21692. KEGG R01036; MetaNetX MNXR95709.
- NAD + Retinol ⇌ H+ + NADH + Retinal in the cytosol. Retinol:NAD+ oxidoreductase (EC 1.1.1.1), encoded by k141_183507_22825_21692. KEGG R02124; MetaNetX MNXR103439.
- H+ + NADH + Propanal ⇌ NAD + Optal in the cytosol. Propane-1,3-diol:NAD+ 1-oxidoreductase (EC 1.1.1.202), encoded by k141_183507_22825_21692. KEGG R02377; MetaNetX MNXR95727.
- NAD + 2-phenylethanol ⇌ H+ + NADH + alpha-Tolualdehyde in the cytosol. Phenylethylalcohol:NAD+ oxidoreductase (EC 1.1.1.1), encoded by k141_183507_22825_21692. KEGG R02611; MetaNetX MNXR95722.
- NAD + Tyrosol ⇌ H+ + NADH + 4-Hydroxyphenylacetaldehyde in the cytosol. 4-Hydroxyphenylethanol:NAD+ oxidoreductase (EC 1.1.1.1), encoded by k141_183507_22825_21692. KEGG R04304; MetaNetX MNXR108795.
- NAD + 5beta-Cholestane-3alpha,7alpha,26-triol ⇌ H+ + NADH + 3alpha,7alpha-Dihydroxy-5beta-cholestan-26-al in the cytosol. rxn03282 (EC 1.1.1.1), encoded by k141_183507_22825_21692. KEGG R04805; MetaNetX MNXR109129.
- NAD + 3,4-Dihydroxyphenylethyleneglycol ⇌ H+ + NADH + 3,4-Dihydroxymandelaldehyde in the cytosol. 3,4-Dihydroxyphenylethyleneglycol:NAD+ oxidoreductase (EC 1.1.1.1), encoded by k141_183507_22825_21692. KEGG R04880; MetaNetX MNXR94833.
- NAD + Isoamyl alcohol ⇌ H+ + NADH + 3-Methylbutanal in the cytosol. 3-Methylbutanol:NAD(P) oxidoreductase (EC 1.1.1.1), encoded by k141_183507_22825_21692. MetaNetX MNXR95720.
- NAD + 1-Naphthalenemethanol ⇌ H+ + NADH + 1-Naphthaldehyde in the cytosol. 1-hydroxymethylnaphthalene:NAD+ oxidoreductase (EC 1.1.1.1), encoded by k141_183507_22825_21692. KEGG R06917; MetaNetX MNXR110642.
- NAD + (2-Naphthyl)methanol ⇌ H+ + NADH + 2-Naphthaldehyde in the cytosol. (2-naphthyl)methanol:NAD+ oxidoreductase (EC 1.1.1.1), encoded by k141_183507_22825_21692. KEGG R06927; MetaNetX MNXR110652.
- H+ + NADH + Chloral hydrate → H2O + NAD + Trichloroethanol in the cytosol. Trichloroethanol:NAD+ oxidoreductase (EC 1.1.1.1), encoded by k141_183507_22825_21692. KEGG R07105; MetaNetX MNXR110813.
- H+ + NADH + Aldophosphamide ⇌ NAD + Alcophosphamide in the cytosol. alcophosphamide:NAD+ oxidoreductase (EC 1.1.1.1), encoded by k141_183507_22825_21692. KEGG R08281; MetaNetX MNXR111836.
- NAD + 2-Phenyl-1,3-propanediol monocarbamate ⇌ H+ + NADH + 3-Carbamoyl-2-phenylpropionaldehyde in the cytosol. 2-phenyl-1,3-propanediol monocarbamate:NAD+ oxidoreductase (EC 1.1.1.1), encoded by k141_183507_22825_21692. KEGG R08306; MetaNetX MNXR111858.
- NAD + 4-Hydroxy-5-phenyltetrahydro-1,3-oxazin-2-one ⇌ H+ + NADH + 5-Phenyl-1,3-oxazinane-2,4-dione in the cytosol. 4-hydroxy-5-phenyltetrahydro-1,3-oxazin-2-one:NAD+ oxidoreductase (EC 1.1.1.1), encoded by k141_183507_22825_21692. KEGG R08310; MetaNetX MNXR111862.
- NAD + trans-3-Chloro-2-propene-1-ol ⇌ H+ + NADH + 3-Chloroallyl aldehyde in the cytosol. trans-3-Chloro-2-propene-1-ol:NAD+ oxidoreductase (EC 1.1.1.1), encoded by k141_183507_22825_21692. KEGG R05233; MetaNetX MNXR109409.
- NAD + cis-3-Chloro-2-propene-1-ol ⇌ H+ + NADH + cis-3-Chloroallyl aldehyde in the cytosol. cis-3-Chloro-2-propene-1-ol:NAD+ oxidoreductase (EC 1.1.1.1), encoded by k141_183507_22825_21692. KEGG R05234; MetaNetX MNXR109410.